One subsystem of GCA_003269275.1 (dienerlab/2026_strain_course), a genome-scale metabolic model of an organism or community that the file does not name: 3 reactions and 2 genes.

- Isopentenyldiphosphate <-> DMAPP in the cytosol. Isopentenyl-diphosphate delta3-delta2-isomerase (EC 5.3.3.2), encoded by QLTS01000001_1_109.
- Isopentenyldiphosphate + DMAPP <-> PPi + H+ + Geranyldiphosphate in the cytosol. Dimethylallyl-diphosphate:isopentenyl-diphosphate (EC 2.5.1.1), encoded by QLTS01000001_1_274.
- Isopentenyl phosphate <-> DMAP in the cytosol. Isopentenyl phosphate isomerase (EC 5.3.3.2), encoded by QLTS01000001_1_109.

Genes: QLTS01000001_1_109, QLTS01000001_1_274

Subsystem: mono-trans, poly-cis decaprenyl phosphate biosynthesis